One subsystem of Generic genome-scale metabolic model of Homo sapiens (QuantitativeBiology/ai-hackathon-humangem), a genome-scale metabolic model of Homo sapiens: 8 reactions and 6 genes.

- L-carnitine [cytosol] + malonyl-carnitine [peroxisome] <-> L-carnitine [peroxisome] + malonyl-carnitine [cytosol]. L-carnitine to L-carnitine conversion, no gene assigned. PMID 14598172, 18406340, 6361812, 8132483, 1735445, 1988962, 2351134, 2355017, 7892212.
- CoA + malonyl-carnitine <-> L-carnitine + malonyl-CoA in the peroxisome. palmitoyl-CoA:L-carnitine O-palmitoyltransferase (EC 2.3.1.21), encoded by CPT1A or CPT1C or CPT1B. PMID 1735445, 1988962, 2355017, 6361812, 7892212.
- L-carnitine [cytosol] + O-acetylcarnitine [peroxisome] <-> L-carnitine [peroxisome] + O-acetylcarnitine [cytosol]. carnitine O-acetyltransferase (L-carnitine) (EC 2.3.1.-), encoded by CRAT. PMID 14598172, 1735445, 18406340, 1988962, 2351134, 2355017, 6361812, 7892212, 8132483.
- CoA + O-acetylcarnitine <-> acetyl-CoA + L-carnitine in the peroxisome. Acetyl-CoA:carnitine O-acetyltransferase (EC 2.3.1.7), encoded by CRAT. PMID 2351134, 12562770, 14598172, 2351134, 6361812, 8132483.
- L-carnitine [cytosol] + L-octanoylcarnitine [peroxisome] <-> L-carnitine [peroxisome] + L-octanoylcarnitine [cytosol]. solute carrier (L-carnitine), encoded by SLC25A20. PMID 14598172, 18406340, 6361812, 8132483, 1735445, 1988962, 2351134, 2355017, 7892212.
- CoA + L-octanoylcarnitine <-> L-carnitine + octanoyl-CoA in the peroxisome. Octanoyl-CoA:L-carnitine O-octanoyltransferase (EC 2.3.1.137), encoded by CROT. PMID 1735445, 1988962, 2355017, 6361812, 7892212.
- L-carnitine [cytosol] + O-propanoylcarnitine [peroxisome] <-> L-carnitine [peroxisome] + O-propanoylcarnitine [cytosol]. solute carrier (L-carnitine), encoded by SLC25A20.
- CoA + O-propanoylcarnitine <-> L-carnitine + propanoyl-CoA in the peroxisome. carnitine O-acetyltransferase (O-propanoylcarnitine) (EC 2.3.1.137), encoded by CRAT. PMID 2351134, 12562770.

Subsystem: Carnitine shuttle (peroxisomal)